Sulfur metabolism in Fusobacterium necrophorum subsp. funduliforme
Subsystem of 143387.63 (emmamglass/PATHGENN), a genome-scale metabolic model of Fusobacterium necrophorum subsp. funduliforme. It holds 3 reactions and 3 genes.
The model file names no subsystems; reactions are grouped by the subsystem or pathway that their identifiers have in BiGG, VMH, KEGG or MetaCyc, so a group may be only a fragment of its pathway.
The model names genes by KEGG entries, such as mvc:MSVAZ_1264. These are probably homologs, not this organism's own genes.

reaction | equation | compartment | EC | gene rule | PMID
Phosphoadenylyl-Sulfate Reductase (Thioredoxin) | 3-phosphoadenylylsulfate + trdrd <=> Sulfite + Adenosine 3-5-bisphosphate + H+ + trdox | cytosol | 1.8.4.8 | mvc:MSVAZ_1264 or metf:CFE53_03770 | -
Amp,Sulfite:Acceptor Oxidoreductase (Adenosine-5'-Phosphosulfate-Forming) | FAD + AMP + H+ + Sulfite => APS + FADH2 | cytosol | 1.8.99.2 | - | -
3'-Phospho-5'-Adenylyl Sulfate 3'-Phosphohydrolase | H2O + 3-phosphoadenylylsulfate => Phosphate + APS | cytosol | 3.1.3.7 | fnf:BSQ88_01065 | -